One subsystem of 1895719.0 (lanl/friendlyNets), a genome-scale metabolic model of Bacteroidales bacterium 45-6: 12 reactions and 5 genes.
The model file names no subsystems; reactions are grouped by the subsystem or pathway that their identifiers have in BiGG, VMH, KEGG or MetaCyc, so a group may be only a fragment of its pathway.

1. L-aspartate-4-semialdehyde hydro-lyase [adding pyruvate and cyclizing; (2S,4S)-4-hydroxy-2,3,4,5-tetrahydrodipicolinate-forming], EC 4.3.3.7
   Pyruvate + L-Aspartate4-semialdehyde ⇌ (2S,4S)-4-Hydroxy-2,3,4,5-tetrahydrodipicolinate + H2O + H+  (cytosol)
   Genes: OJU44901.1

2. 2,3,4,5-tetrahydrodipicolinate:NADP+ 4-oxidoreductase
   H2O + NADP + tetrahydrodipicolinate ⇌ NADPH + H+ + (2S,4S)-4-Hydroxy-2,3,4,5-tetrahydrodipicolinate  (cytosol)
   Genes: OJU40897.1

3. 2,3,4,5-tetrahydrodipicolinate:NAD+ 4-oxidoreductase, EC 1.17.1.8
   H2O + NAD + tetrahydrodipicolinate ⇌ NADH + H+ + (2S,4S)-4-Hydroxy-2,3,4,5-tetrahydrodipicolinate  (cytosol)
   Genes: OJU40897.1

4. rxn03012, EC 3.5.99.-
   L-2-Amino-6-oxopimelate → H2O + H+ + tetrahydrodipicolinate  (cytosol)

5. 2,3,4,5-Tetrahydrodipicolinate:NADP+ oxidoreductase, EC 1.3.1.26
   NADP + tetrahydrodipicolinate ⇌ NADPH + H+ + Dihydrodipicolinate  (cytosol)
   Genes: OJU40897.1

6. Acetyl-CoA:L-2,3,4,5-tetrahydrodipicolinate N2-acetyltransferase, EC 2.3.1.89
   H2O + Acetyl-CoA + tetrahydrodipicolinate → CoA + L-2-Acetamido-6-oxopimelate  (cytosol)

7. Acetyl-L,L-diaminopimelate aminotransferase, EC 2.6.1.-
   L-2-Acetamido-6-oxopimelate + L-Glutamate → N-acetyl-LL-2,6-diaminopimelate + 2-Oxoglutarate  (cytosol)

8. LL-2,6-diaminoheptanedioate:2-oxoglutarate aminotransferase, EC 2.6.1.83
   2-Oxoglutarate + LL-2,6-Diaminopimelate → tetrahydrodipicolinate + H2O + L-Glutamate + H+  (cytosol)
   Genes: OJU54714.1

9. N6-Acetyl-LL-2,6-diaminoheptanedioate amidohydrolase, EC 3.5.1.47
   H2O + N-acetyl-LL-2,6-diaminopimelate → Acetate + LL-2,6-Diaminopimelate  (cytosol)

10. LL-2,6-Diaminoheptanedioate 2-epimerase, EC 5.1.1.7
   LL-2,6-Diaminopimelate ⇌ meso-2,6-Diaminopimelate  (cytosol)
   Genes: OJU54713.1

11. UDP-N-acetylmuramoyl-L-alanyl-D-glutamate:(L)-meso-2,6-diaminoheptanedioate gamma-ligase (ADP-forming), EC 6.3.2.13
   ATP + meso-2,6-Diaminopimelate + UDP-N-acetylmuramoyl-L-alanyl-D-glutamate → ADP + Phosphate + H+ + UDP-N-acetylmuramoyl-L-alanyl-D-gamma-glutamyl-meso-2-6-diaminopimelate  (cytosol)

12. UDP-N-acetylmuramoyl-L-alanyl-D-glutamyl-meso-2,6-diaminoheptanedioate:D-alanyl-D-alanine ligase(ADP-forming), EC 6.3.2.10, 6.3.2.15
   UDP-N-acetylmuramoyl-L-alanyl-D-gamma-glutamyl-meso-2-6-diaminopimelate + ATP + Ala-Ala → ADP + Phosphate + H+ + UDP-N-acetylmuramoyl-L-alanyl-D-glutamyl-6-carboxy-L-lysyl-D-alanyl- D-alanine  (cytosol)
   Genes: OJU56103.1

Genes: OJU54713.1, OJU54714.1, OJU56103.1, OJU40897.1, OJU44901.1

Subsystem: Lysine biosynthesis